Exchange and demand reactions in an organism or community that the file does not name
Subsystem of Lactobacillus buchneri NRRL B-30929 (jmcamza/biotech-strains-gems), a genome-scale metabolic model of an organism or community that the file does not name. It holds 151 reactions.

Boundary reactions, extracellular space, leaves the system: (R)-Propane-1,2-diol; 2-Oxobutanoate; 2-Phosphoglycolate; L-alanine-D-glutamate-meso-2,6-diaminoheptanedioate; 4-Hydroxybenzaldehyde; 4-Hydroxybenzoate; L-alanine-D-glutamate-meso-2,6-diaminoheptanedioate-D-alanine; 5-Dehydro-D-gluconate; Dextrin; L-Arabinose; Alpha-L-Arabinan (3 subunits); L Arabinitol; 4-Aminobutanoate; Acetaldehyde; Choline; 2-Oxoglutarate; L-Malate; D-Alanyl-D-alanine; D-Alanine; L-Glutamine; Cys-Gly; Maltose; Amylose (n=300 repeat units, alpha-1,4-glc); N-Acetyl-D-glucosamine(anhydrous)N-Acetylmuramic acid; Ornithine; Arsenate; Beta-Alanine; Butyrate (n-C4:0); Benzyl alcohol; Benzoate; Catechol; Cellulose (n=6 repeating units); Chorismate; Succinate; CO2; Coenzyme A; Cytosine; Cu+; Cytidine; Diacetyl; Deoxyribose; D-Serine; Ethanolamine; Enterochelin; Fe-enterobactin; D-Galactose; Galactitol; Reduced glutathione; D-Gluconate; D Gluconate; Beta-1,3/1,4-glucan (Barley, n=6, Glc beta1->3,4 Glc); Beta-1,3/1,4-glucan (Barley, n=4, Glc beta1->3,4 Glc); Glycerol 3-phosphate; D-Glyceraldehyde; Glycine betaine; Glycogen (n=1500 repeat units) (glc alpha 1,4/6 glc); Glycerol; Oxidized glutathione; Hydrogen peroxide; Guanine; 4-Hydroxyphenylacetate; L-Idonate; Myo-Inositol; Alpha L Arabinan; Lactose; L-Lactate; Laminaribiose; Maltoheptaose; D-Mannose 1-phosphate; Two linked disacharide pentapeptide murein units (uncrosslinked, middle of chain); Two disacharide linked murein units, pentapeptide crosslinked tetrapeptide (A2pm->D-ala) (middle of chain); Two disacharide linked murein units, pentapeptide corsslinked tripeptide (A2pm->A2pm) (middle of chain); Three linked disacharide pentapeptide murein units (uncrosslinked, middle of chain); Three disacharide linked murein units (pentapeptide crosslinked tetrapeptide (A2pm->D-ala) tetrapeptide corsslinked tetrapeptide (A2pm->D-ala)) (middle of chain); Two disacharide linked murein units, tetrapeptide corsslinked tetrapeptide (A2pm->D-ala) (middle of chain); Three disacharide linked murein units (tetrapeptide crosslinked tetrapeptide (A2pm->D-ala) & tetrapeptide corsslinked tetrapeptide (A2pm->D-ala)) (middle of chain); Two linked disacharide pentapeptide and tetrapeptide murein units (uncrosslinked, middle of chain); Two linked disacharide tetrapeptide murein units (uncrosslinked, middle of chain); Two linked disacharide tetrapeptide and tripeptide murein units (uncrosslinked, middle of chain); Two linked disacharide pentapeptide and tripeptide murein units (uncrosslinked, middle of chain); Melibiose; L Methionine S oxide; L methionine R oxide; Undecaprenyl-diphospho-N-acetylmuramoyl-(N-acetylglucosamine)-L-ala-D-glu-meso-2,6-diaminopimeloyl-D-ala-D-ala; Undecaprenyl diphosphate; Methanesulfonate; Putrescine; Pyridoxine; Urate; Raffinose; Spermidine; Urea; D-Ribose; Salmochelin-S4-Fe-III; Salmochelin-S4; D-Sorbitol; Sulfite; Sulfur; Sucrose; Trehalose; Thiosulfate; Trithionate; Undecaprenyl phosphate; Xanthine; Xylotriose; D-Xylose; Xylobiose.

Boundary reactions, extracellular space, both ways: D-Glucose; H2O; H+; L-Leucine; L-Alanine; Chloride; Phosphate; Riboflavin; Ammonium; Glycine; L-Serine; L-Threonine; L-Arginine; Fe3+; L-Lysine; L-Aspartate; Arsenite; Potassium; L-Proline; Calcium; Magnesium; Mn2+; Co2+; Zinc; Cu2+; O2; L-Glutamate; Fe2+; Folate; Hydrogen sulfide; Hypoxanthine; L-Isoleucine; L-Methionine; Nicotinate; Uridine; (R)-Pantothenate; Sulfate; L-Valine; Thiamin; Thymidine; Uracil.

Boundary reactions, cytosol, leaves the system: P-Cresol; 5'-deoxyribose; 4-hydroxy-5-methyl-3(2H)-furanone.